EMBL GEMs Microvirga massiliensis JC119: Membrane bioenergetics
Organism: Microvirga massiliensis JC119
3 reactions and 2 genes.
The model file names no subsystems; reactions are grouped by the subsystem or pathway that their identifiers have in BiGG, VMH, KEGG or MetaCyc, so a group may be only a fragment of its pathway.

- FMN + H+ + NADPH → NADP+ + Flavin mononucleotide reduced in the cytosol. FMN reductase  NADPH dependent, no gene assigned.
- H+ + NADH + Menaquinone 7 → NAD+ + Menaquinol 7 in the cytosol. NADH dehydrogenase  Menaquinone 7  no proton, encoded by WP_046866648.1 or WP_046868968.1.
- 2 H+ [cytosol] + Nitrate [cytosol] + Menaquinol 7 [cytosol] → H2O [cytosol] + Nitrite [cytosol] + 2 H+ [extracellular space] + Menaquinone 7 [cytosol]. Nitrate reductase, no gene assigned.

Genes: WP_046866648.1, WP_046868968.1